AGORA2 Bacillus cereus VD146: genome-scale metabolic model of Bacillus cereus VD146 (version 2.01)
AGORA2 reconstructs the metabolism of human-associated microbes: drafts from KBase/ModelSEED refined with the DEMETER pipeline (Heinken et al. 2023, PMID 36658342).

The model has 2033 reactions, 1901 metabolites and 1883 genes. Metabolites by compartment: cytosol 1720, extracellular space 181.

Subsystems (reactions, genes):
- Glycerophospholipid metabolism: 204, 88
- Exchange/demand reaction: 200, 133
- Transport, extracellular: 186, 265
- Fatty acid synthesis: 132, 42
- Cell wall biosynthesis: 81, 69
- Nucleotide interconversion: 78, 77
- Arginine and proline metabolism: 51, 90
- Valine, leucine, and isoleucine metabolism: 46, 62
- Xenobiotics metabolism: 44, 51
- Methionine and cysteine metabolism: 40, 83
- Flavonoid, isoflavonoid, and polyphenol metabolism: 38, 26
- Glycolysis/gluconeogenesis: 36, 67
- Reactions with no subsystem: 30, 71
- Folate metabolism: 29, 42
- Ubiquinone and other terpenoid-quinone biosynthesis: 26, 19
- Pyruvate metabolism: 26, 57
- Citric acid cycle: 25, 31
- Glycine, serine, alanine, and threonine metabolism: 25, 39
- Starch and sucrose metabolism: 24, 21
- Pentose phosphate pathway: 24, 40
- Fatty acid oxidation: 22, 31
- Pyrimidine catabolism: 21, 33
- Miscellaneous: 21, 50
- Pyrimidine synthesis: 21, 21
- Histidine metabolism: 20, 37
- Peptide metabolism: 19, 11
- Tryptophan metabolism: 19, 43
- NAD metabolism: 18, 29
- Terpenoid backbone biosynthesis: 18, 22
- Phenylalanine metabolism: 18, 40
- Biotin metabolism: 17, 13
- Purine catabolism: 17, 34
- Fructose and mannose metabolism: 17, 32
- Thiamine metabolism: 17, 25
- Lysine metabolism: 16, 31
- Propanoate metabolism: 16, 43
- Alanine and aspartate metabolism: 16, 37
- Glutamate metabolism: 15, 28
- Pentose and glucuronate interconversions: 15, 28
- Butanoate metabolism: 14, 21
- Aminosugar metabolism: 14, 31
- Glyoxylate and dicarboxylate metabolism: 13, 25
- Sulfur metabolism: 13, 29
- Vitamin B2 metabolism: 13, 17
- CoA synthesis: 12, 17
- Vitamin B12 metabolism: 12, 10
- Urea cycle: 11, 21
- Purine synthesis: 11, 13
- Beta-alanine metabolism: 10, 24
- Vitamin B6 metabolism: 10, 12
- Heme synthesis: 10, 17
- Tyrosine metabolism: 9, 37
- Drug metabolism: 8, 9
- Glutathione metabolism: 7, 15
- Nucleotide sugar metabolism: 7, 17
- Galactose metabolism: 7, 19
- Sphingolipid metabolism: 6, 7
- Nitrogen metabolism: 6, 5
- Aminobenzoate degradation: 5, 15
- Plant polysaccharide degradation: 5, 4
- N-glycan degradation: 5, 3
- Ascorbate and aldarate metabolism: 5, 8
- Tetrahydrobiopterin metabolism: 5, 7
- Cholesterol metabolism: 5, 9
- Methane metabolism: 5, 3
- O-glycan degradation: 5, 2
- Unassigned: 5, 8
- Caffeine metabolism: 4, 1
- Nucleotide salvage pathway: 4, 7
- Phenylpropanoid biosynthesis: 4, 2
- Bile acid metabolism: 4, 37
- Squalene and cholesterol synthesis: 4, 7
- Lipopolysaccharide biosynthesis: 4, 8
- Vitamin A metabolism: 4, 9
- Selenoamino acid metabolism: 4, 20
- Inositol phosphate metabolism: 4, 2
- Others: 4, 6
- Isoquinoline alkaloid biosynthesis: 4, 4
- Benzoate degradation: 3, 5
- Zeatin biosynthesis: 3, 3
- Fluorobenzoate degradation: 3, 1
- Biosynthesis of 12-, 14- and 16-membered macrolides: 3, 2
- Steroid metabolism: 3, 4
- Geraniol degradation: 3, 8
- Fatty acid biosynthesis: 3, 2
- ROS detoxification: 3, 20
- D-Arginine and D-ornithine metabolism: 2, 2
- Toluene degradation: 2, 3
- Carbon fixation pathways in prokaryotes: 2, 9
- Tropane, piperidine and pyridine alkaloid biosynthesis: 2, 2
- Atrazine degradation: 2, 4
- Oxidative phosphorylation: 2, 6
- tRNA Charging: 2, 3
- Biosynthesis of siderophore group nonribosomal peptides: 2, 15
- Taurine and hypotaurine metabolism: 2, 5
- Histone phosphorylation: 2, 4
- Limonene and pinene degradation: 2, 4
- Naphthalene degradation: 2, 4
- Bile acid synthesis: 2, 8
- Glycine, serine and threonine metabolism: 1, 1
- Phosphonate and phosphinate metabolism: 1, 1
- Indole alkaloid biosynthesis: 1, 2
- C5-branched dibasic acid metabolism: 1, 1
- Nicotine degradation: 1, 1
- Glycosphingolipid metabolism: 1, 1
- Arachidonic acid metabolism: 1, 1
- Primary amine metabolism: 1, 3
- Cyanoamino acid metabolism: 1, 4
- Aminophosphonate metabolism: 1, 2
- Lipoate metabolism: 1, 1
- Carbon fixation in photosynthetic organisms: 1, 1
- CoA catabolism: 1, 2